One subsystem of blankName (JBiaggi/GECKO), a genome-scale metabolic model of Yarrowia lipolytica CLIB122: 47 reactions and 28 genes.

1. spermine synthase
   S-adenosylmethioninamine + spermidine + 0.60277 prot_Q6C706 -> H+_p+1 + 5'-S-methyl-5'-thioadenosine + spermine  (cytoplasm)
   Genes: YALI0E04763g

2. L-glutamate 5-semialdehyde dehydratase (reversible)
   H+_p+1 + H2O + 1-pyrroline-5-carboxylate + 0.844042 prot_standard -> L-glutamic 5-semialdehyde  (cytoplasm)

3. L-glutamate 5-semialdehyde dehydratase
   L-glutamic 5-semialdehyde + 0.844042 prot_standard -> H+_p+1 + H2O + 1-pyrroline-5-carboxylate  (cytoplasm)

4. allophanate hydrolase
   3 H+_p+1 + urea-1-carboxylic acid + H2O + 0.595087 prot_Q6CEM0 -> 2 ammonium + 2 CO2  (cytoplasm)
   Genes: YALI0B14619g

5. allophanate hydrolase
   3 H+_p+1 + urea-1-carboxylic acid + H2O + 1.59473 prot_Q6C6Q4 -> 2 ammonium + 2 CO2  (cytoplasm)
   Genes: YALI0E07271g

6. allophanate hydrolase
   3 H+_p+1 + urea-1-carboxylic acid + H2O + 5.94452 prot_Q6C3G2 -> 2 ammonium + 2 CO2  (cytoplasm)
   Genes: YALI0E35156g

7. argininosuccinate synthase (reversible)
   H+_p+1 + diphosphate + (N(omega)-L-arginino)succinic acid + AMP -> ATP + L-aspartate + L-citrulline  (cytoplasm)
   Genes: YALIUNK2

8. argininosuccinate synthase
   ATP + L-aspartate + L-citrulline -> H+_p+1 + diphosphate + (N(omega)-L-arginino)succinic acid + AMP  (cytoplasm)
   Genes: YALIUNK2

9. glutamate-5-semialdehyde dehydrogenase
   H+_p+1 + NADPH + L-gamma-glutamyl phosphate + 0.462721 prot_Q6C421 -> phosphate + NADP(+) + L-glutamic 5-semialdehyde  (cytoplasm)
   Genes: YALI0E30481g

10. L-Glutamate 5-semialdehyde:NAD+ oxidoreductase
   NAD + H2O + L-glutamic 5-semialdehyde + 1.82345 prot_Q6C391 -> H+_p+1 + NADH + L-glutamate  (cytoplasm)
   Genes: YALI0F01672g

11. L-hydroxyproline reductase (NADP)
   2 H+_p+1 + NADPH + 1-pyrroline-3-hydroxy-5-carboxylic acid + 0.00216493 prot_Q6CEN0 -> NADP(+) + L-proline  (cytoplasm)
   Genes: YALI0B14399g

12. ornithine decarboxylase
   H+_p+1 + ornithine + 0.852324 prot_F2Z6G2 -> CO2 + putrescine  (cytoplasm)
   Genes: YALI0B11330g

13. pyrroline-5-carboxylate reductase
   2 H+_p+1 + NADPH + 1-pyrroline-5-carboxylate + 0.00216493 prot_Q6CEN0 -> NADP(+) + L-proline  (cytoplasm)
   Genes: YALI0B14399g

14. L-Glutamate 5-semialdehyde:NAD+ oxidoreductase (reversible)
   H+_p+1 + NADH + L-glutamate + 2.65884 prot_Q6C391 -> NAD + H2O + L-glutamic 5-semialdehyde  (cytoplasm)
   Genes: YALI0F01672g

15. L-Glutamate 5-semialdehyde:NAD+ oxidoreductase
   NAD + H2O + L-glutamic 5-semialdehyde + 1.04982 prot_Q6C8M9 -> H+_p+1 + NADH + L-glutamate  (cytoplasm)
   Genes: YALI0D18381g

16. L-Glutamate 5-semialdehyde:NAD+ oxidoreductase (reversible)
   H+_p+1 + NADH + L-glutamate + 1.79121 prot_Q6C8M9 -> NAD + H2O + L-glutamic 5-semialdehyde  (cytoplasm)
   Genes: YALI0D18381g

17. L-Glutamate 5-semialdehyde:NAD+ oxidoreductase
   NAD + H2O + L-glutamic 5-semialdehyde + 11.2887 prot_Q6CEN5 -> H+_p+1 + NADH + L-glutamate  (cytoplasm)
   Genes: YALI0B14289g

18. L-Glutamate 5-semialdehyde:NAD+ oxidoreductase (reversible)
   H+_p+1 + NADH + L-glutamate + 14.4557 prot_Q6CEN5 -> NAD + H2O + L-glutamic 5-semialdehyde  (cytoplasm)
   Genes: YALI0B14289g

19. glutamate 5-kinase
   ATP + L-glutamate + 5.76256 prot_Q6CGH7 -> ADP + L-gamma-glutamyl phosphate  (cytoplasm)
   Genes: YALI0A19206g

20. argininosuccinate lyase
   (N(omega)-L-arginino)succinic acid + 3.51281 prot_Q6C7P9 -> fumarate + L-arginine  (cytoplasm)
   Genes: YALI0D26367g

21. argininosuccinate lyase (reversible)
   fumarate + L-arginine + 3.07014 prot_Q6C7P9 -> (N(omega)-L-arginino)succinic acid  (cytoplasm)
   Genes: YALI0D26367g

22. arginase
   L-arginine + H2O + 0.895448 prot_Q6C6P6 -> urea + ornithine  (cytoplasm)
   Genes: YALI0E07535g

23. urea carboxylase
   ATP + bicarbonate + urea + 0.0193656 prot_Q6CEM0 -> H+_p+1 + ADP + urea-1-carboxylic acid + phosphate  (cytoplasm)
   Genes: YALI0B14619g

24. urea carboxylase
   ATP + bicarbonate + urea + 0.052629 prot_Q6C6Q4 -> H+_p+1 + ADP + urea-1-carboxylic acid + phosphate  (cytoplasm)
   Genes: YALI0E07271g

25. urea carboxylase
   ATP + bicarbonate + urea + 0.203484 prot_Q6C3G2 -> H+_p+1 + ADP + urea-1-carboxylic acid + phosphate  (cytoplasm)
   Genes: YALI0E35156g

26. ornithine carbamoyltransferase
   ornithine + carbamoyl phosphate + 0.00295515 prot_Q6C924 -> H+_p+1 + L-citrulline + phosphate  (cytoplasm)
   Genes: YALI0D14894g

27. ornithine transaminase
   ornithine + 2-oxoglutarate + 4.18063 prot_Q6CD21 -> L-glutamate + L-glutamic 5-semialdehyde  (cytoplasm)
   Genes: YALI0C04433g

28. spermine synthase
   S-adenosylmethioninamine + spermidine + 0.402019 prot_Q6C3P7 -> H+_p+1 + 5'-S-methyl-5'-thioadenosine + spermine  (cytoplasm)
   Genes: YALI0E33143g

29. amidase
   4-guanidinobutanamide + H2O + 1.07326 prot_Q6C0M4 -> 4-guanidinobutanoic acid + ammonium  (cytoplasm)
   Genes: YALI0F23441g

30. Aminobutyraldehyde dehydrogenase
   H2O [mitochondrion] + NAD [mitochondrion] + 4-aminobutanal [mitochondrion] + 1.49805 prot_Q6C9V7 [cytoplasm] -> 2 H+_p+1 [mitochondrion] + NADH [mitochondrion] + gamma-aminobutyrate [mitochondrion]
   Genes: YALI0D07942g

31. L-4-hydroxyglutamate semialdehyde dehydrogenase (reversible)
   2 H+_p+1 [mitochondrion] + NADH [mitochondrion] + erythro-4-hydroxy-L-glutamic acid [mitochondrion] + 0.750915 prot_Q6CF74 [cytoplasm] -> H2O [mitochondrion] + NAD [mitochondrion] + L-4-hydroxyglutamic semialdehyde [mitochondrion]
   Genes: YALI0B09647g

32. L-4-hydroxyglutamate semialdehyde dehydrogenase
   H2O [mitochondrion] + NAD [mitochondrion] + L-4-hydroxyglutamic semialdehyde [mitochondrion] + 1.20448 prot_Q6CF74 [cytoplasm] -> 2 H+_p+1 [mitochondrion] + NADH [mitochondrion] + erythro-4-hydroxy-L-glutamic acid [mitochondrion]
   Genes: YALI0B09647g

33. N-acetyl-g-glutamyl-phosphate reductase
   NADPH [mitochondrion] + N-acetyl-L-gamma-glutamyl phosphate [mitochondrion] + H+_p+1 [mitochondrion] + 7.26785 prot_Q6CE87 [cytoplasm] -> NADP(+) [mitochondrion] + 2-acetamido-5-oxopentanoate [mitochondrion] + phosphate [mitochondrion]
   Genes: YALI0B17666g

34. acteylornithine transaminase
   2-acetamido-5-oxopentanoate [mitochondrion] + L-glutamate [mitochondrion] + 0.185462 prot_Q6C846 [cytoplasm] -> 2-oxoglutarate [mitochondrion] + N(2)-acetyl-L-ornithine [mitochondrion]
   Genes: YALI0D22847g

35. L-erythro-4-hydroxyglutamate:2-oxoglutarate aminotransferase
   2-oxoglutarate [mitochondrion] + erythro-4-hydroxy-L-glutamic acid [mitochondrion] + 0.0410524 prot_Q6CFZ7 [cytoplasm] -> L-glutamate [mitochondrion] + 4-hydroxy-2-oxoglutarate [mitochondrion]
   Genes: YALI0B02178g

36. N-acteylglutamate synthase
   L-glutamate [mitochondrion] + acetyl-CoA [mitochondrion] + 49.5759 prot_Q6CEE1 [cytoplasm] -> N-acetyl-L-glutamate [mitochondrion] + H+_p+1 [mitochondrion] + CoA [mitochondrion]
   Genes: YALI0B16390g

37. acetylglutamate kinase
   N-acetyl-L-glutamate [mitochondrion] + ATP [mitochondrion] + 3.38427 prot_Q6CE87 [cytoplasm] -> ADP [mitochondrion] + N-acetyl-L-gamma-glutamyl phosphate [mitochondrion]
   Genes: YALI0B17666g

38. N-acteylglutamate synthase
   L-glutamate [mitochondrion] + acetyl-CoA [mitochondrion] + 3.38896 prot_Q6C627 [cytoplasm] -> N-acetyl-L-glutamate [mitochondrion] + H+_p+1 [mitochondrion] + CoA [mitochondrion]
   Genes: YALI0E13057g

39. ornithine transacetylase
   N(2)-acetyl-L-ornithine [mitochondrion] + L-glutamate [mitochondrion] + 2.09867 prot_Q6C627 [cytoplasm] -> N-acetyl-L-glutamate [mitochondrion] + ornithine [mitochondrion]
   Genes: YALI0E13057g

40. L-erythro-4-hydroxyglutamate:2-oxoglutarate aminotransferase
   2-oxoglutarate [mitochondrion] + erythro-4-hydroxy-L-glutamic acid [mitochondrion] + 0.0407333 prot_Q6BZZ9 [cytoplasm] -> L-glutamate [mitochondrion] + 4-hydroxy-2-oxoglutarate [mitochondrion]
   Genes: YALI0F29337g

41. Aminobutyraldehyde dehydrogenase
   H2O [mitochondrion] + NAD [mitochondrion] + 4-aminobutanal [mitochondrion] + 1.03007 prot_Q6C2W9 [cytoplasm] -> 2 H+_p+1 [mitochondrion] + NADH [mitochondrion] + gamma-aminobutyrate [mitochondrion]
   Genes: YALI0F04444g

42. L-1-pyrroline-3-hydroxy-5-carboxylate dehydrogenase
   2 H2O [mitochondrion] + NAD [mitochondrion] + 1-pyrroline-3-hydroxy-5-carboxylic acid [mitochondrion] + 1.55819 prot_Q6CF74 [cytoplasm] -> H+_p+1 [mitochondrion] + NADH [mitochondrion] + erythro-4-hydroxy-L-glutamic acid [mitochondrion]
   Genes: YALI0B09647g

43. L-erythro-4-hydroxyglutamate:2-oxoglutarate aminotransferase
   2-oxoglutarate + erythro-4-hydroxy-L-glutamic acid + 0.0410524 prot_Q6CFZ7 -> L-glutamate + 4-hydroxy-2-oxoglutarate  (cytoplasm)
   Genes: YALI0B02178g

44. L-erythro-4-hydroxyglutamate:2-oxoglutarate aminotransferase
   2-oxoglutarate + erythro-4-hydroxy-L-glutamic acid + 0.0407333 prot_Q6BZZ9 -> L-glutamate + 4-hydroxy-2-oxoglutarate  (cytoplasm)
   Genes: YALI0F29337g

45. L-erythro-4-hydroxyglutamate:2-oxoglutarate aminotransferase
   2-oxoglutarate [peroxisome] + erythro-4-hydroxy-L-glutamic acid [peroxisome] + 0.0410524 prot_Q6CFZ7 [cytoplasm] -> L-glutamate [peroxisome] + 4-hydroxy-2-oxoglutarate [peroxisome]
   Genes: YALI0B02178g

46. L-erythro-4-hydroxyglutamate:2-oxoglutarate aminotransferase
   2-oxoglutarate [peroxisome] + erythro-4-hydroxy-L-glutamic acid [peroxisome] + 0.0407333 prot_Q6BZZ9 [cytoplasm] -> L-glutamate [peroxisome] + 4-hydroxy-2-oxoglutarate [peroxisome]
   Genes: YALI0F29337g

47. proline oxidase (NAD)
   FAD [mitochondrion] + L-proline [mitochondrion] + 0.452728 prot_Q6CF75 [cytoplasm] -> 1-pyrroline-5-carboxylate [mitochondrion] + FADH2 [mitochondrion]
   Genes: YALI0B09625g

Genes: YALI0E04763g, YALI0E33143g, YALI0B14619g, YALI0E07271g, YALI0E35156g, YALI0B17666g, YALI0D22847g, YALI0F23441g, YALI0D07942g, YALI0F04444g, YALI0E07535g, YALI0D26367g, YALIUNK2, YALI0A19206g, YALI0E30481g, YALI0B09647g, YALI0B02178g, YALI0F29337g, YALI0B14399g, YALI0B16390g, YALI0E13057g, YALI0D14894g, YALI0B11330g, YALI0C04433g, YALI0B09625g, YALI0F01672g, YALI0D18381g, YALI0B14289g

Subsystem: Arginine and proline metabolism